Path2Models BMID000000140424: Glyoxylate and dicarboxylate metabolism
Organism: Synechococcus sp. (strain JA-2-3B'a(2-13))
16 reactions and 16 genes.
The model assigns no subsystems; reactions are grouped by the KEGG pathway of their KEGG reaction, so a group may be only a fragment of its pathway. Arrows are two-way because the pipeline did not curate directions.

1. isocitrate hydro-lyase (cis-aconitate-forming), EC 4.2.1.3
   H2O + cis-aconitate(3-) <-> isocitrate(3-)  (intracellular)
   Genes: CYB_1587

2. citrate hydro-lyase (cis-aconitate-forming), EC 4.2.1.3, 4.2.1.4
   H2O + cis-aconitate(3-) <-> citrate  (intracellular)
   Genes: CYB_1587

3. acetyl-CoA:oxaloacetate C-acetyltransferase (thioester-hydrolysing), EC 2.3.3.1, 2.3.3.3, 4.1.3.7
   H2O + acetyl-CoA(4-) + oxaloacetate <-> H(+) + CoA + citrate  (intracellular)
   Genes: CYB_1908

4. L-Glutamate:ammonia ligase (ADP-forming), EC 6.3.1.2
   H(+) + L-glutamine zwitterion + ADP + phosphate <-> NH4(+) + ATP + L-glutamate  (intracellular)
   Genes: CYB_1005 or CYB_2804

5. L-glutamate:ferredoxin oxidoreductase (transaminating), EC 1.4.7.1
   2 H(+) + 2 reduced ferredoxin + 2-oxoglutarate + L-glutamine zwitterion <-> 2 oxidized ferredoxin + 2 L-glutamate  (intracellular)
   Genes: CYB_1253

6. glycine synthase, EC 1.4.4.2, 1.8.1.4, 2.1.2.10
   glycine + (6S)-5,6,7,8-tetrahydrofolate + NAD(+) <-> NADH(2-) + CO(2) + NH4(+) + (6R)-5,10-methylenetetrahydrofolate  (intracellular)
   Genes: CYB_0348 or CYB_1141

7. 5,10-Methylenetetrahydrofolate:glycine hydroxymethyltransferase, EC 2.1.2.1
   (6R)-5,10-methylenetetrahydrofolate + H2O + glycine <-> L-serine + (6S)-5,6,7,8-tetrahydrofolate  (intracellular)
   Genes: CYB_2810 or CYB_1141

8. L-Serine:glyoxylate aminotransferase, EC 2.6.1.45
   L-serine + glyoxylate <-> glycine + 3-hydroxypyruvate  (intracellular)
   Genes: CYB_2810

9. 10-Formyltetrahydrofolate amidohydrolase, EC 3.5.1.10
   H2O + 10-formyltetrahydrofolate(2-) <-> H(+) + formate + (6S)-5,6,7,8-tetrahydrofolate  (intracellular)
   Genes: CYB_2447

10. Glycolate:NAD+ oxidoreductase, EC 1.1.1.26, 1.1.1.29, 1.1.1.79
   H(+) + NADH(2-) + glyoxylate <-> glycolate + NAD(+)  (intracellular)
   Genes: CYB_2175 or CYB_2695 or CYB_2846

11. Glycolate:oxygen 2-oxidoreductase, EC 1.1.3.-, 1.1.3.15
   hydrogen peroxide + glyoxylate <-> glycolate + dioxygen  (intracellular)
   Genes: CYB_2175 or CYB_2695 or CYB_2846

12. glycolate:NADP+ oxidoreductase, EC 1.1.1.26, 1.1.1.79
   H(+) + NADPH + glyoxylate <-> glycolate + NADP(+)  (intracellular)
   Genes: CYB_2175 or CYB_2695 or CYB_2846

13. glycolate:acceptor 2-oxidoreductase, EC 1.1.99.14
   AH2 + glyoxylate <-> glycolate + an oxidized electron acceptor  (intracellular)
   Genes: CYB_2175 or CYB_2695 or CYB_2846

14. D-Ribulose 1,5-bisphosphate oxygenase, EC 4.1.1.-, 4.1.1.39
   2 H(+) + 3-phospho-D-glycerate + 2-phosphonatoglycolate(3-) <-> D-ribulose 1,5-bisphosphate(4-) + dioxygen  (intracellular)
   Genes: CYB_2577 or CYB_2579

15. ATP:(R)-glycerate 3-phosphotransferase, EC 2.7.1.31
   H(+) + 3-phospho-D-glycerate + ADP <-> D-glycerate + ATP  (intracellular)
   Genes: CYB_1607

16. 4-hydroxy-2-oxoglutarate glyoxylate-lyase (pyruvate-forming), EC 4.1.1.3, 4.1.2.14, 4.1.3.16
   pyruvate + glyoxylate <-> 4-hydroxy-2-oxoglutarate(2-)  (intracellular)
   Genes: CYB_1899